glycolysis IV (plant cytosol) in an organism or community that the file does not name
Subsystem of CFT073 (PaulineGHG/aucomana), a genome-scale metabolic model of an organism or community that the file does not name. It holds 8 reactions and 19 genes.

1. Enolase (2PGADEHYDRAT-RXN)
   2-phospho-D-glycerate <=> H2O + phosphoenolpyruvate  (cytosol)
   Genes: (c1971) or (c3344) or (c4920)

2. Pyruvate kinase I (PEPDEPHOS-RXN)
   H+ + phosphoenolpyruvate + ADP => pyruvate + ATP  (cytosol)
   Genes: (c2268) or (c2071)

3. Probable phosphoglycerate mutase 2 (3PGAREARR-RXN)
   2-phospho-D-glycerate <=> 3-phospho-D-glycerate  (cytosol)
   Genes: (c4438) or (c0831) or (c5482)

4. Phosphoglycerate kinase (PHOSGLYPHOS-RXN)
   3-phospho-D-glycerate + ATP <=> 3-phospho-D-glyceroyl phosphate + ADP  (cytosol)
   Genes: c3504

5. Glyceraldehyde 3-phosphate dehydrogenase A (GAPOXNPHOSPHN-RXN)
   D-glyceraldehyde 3-phosphate + phosphate + NAD+ <=> H+ + 3-phospho-D-glyceroyl phosphate + NADH  (cytosol)
   Genes: (c1843) or (c2184)

6. 6-phosphofructokinase isozyme 2 (6PFRUCTPHOS-RXN)
   ATP + β-D-fructofuranose 6-phosphate => H+ + ADP + β-D-fructose 1,6-bisphosphate  (cytosol)
   Genes: (c4867) or (c2121)

7. Fructose-bisphosphate aldolase class II (F16ALDOLASE-RXN)
   β-D-fructose 1,6-bisphosphate <=> glycerone phosphate + D-glyceraldehyde 3-phosphate  (cytosol)
   Genes: (c3503) or (c4284) or (c2623) or (c4483) or (c2177)

8. Triosephosphate isomerase (TRIOSEPISOMERIZATION-RXN)
   D-glyceraldehyde 3-phosphate <=> glycerone phosphate  (cytosol)
   Genes: c4871